Peptide metabolism in Klebsiella pneumoniae subsp pneumoniae KPNIH19
Subsystem of AGORA2 Klebsiella pneumoniae subsp pneumoniae KPNIH19, a genome-scale metabolic model of Klebsiella pneumoniae subsp pneumoniae KPNIH19, version 2.01. It holds 18 reactions and 8 genes.
Reactions are grouped by the subsystem they have in other AGORA2 strains.

reaction | equation | compartment | EC | gene rule | PMID
ALAASP1c: Hydrolysis of L-alanyl-L-aspartate | L-alanyl-L-aspartate + H2O <-> L-alanine + L-aspartate | cytoplasm | 3.4.11.23 | WP_002904806.1 or KPNIH19_RS12040 or KPNIH19_RS12600 or KPNIH19_RS17665 or KPNIH19_RS07040 or KPNIH19_RS07240 or KPNIH19_RS10400 or KPNIH19_RS12335 or KPNIH19_RS10400 | -
ALAGLN1c: Hydrolysis of L-alanyl-L-glutamine | L-alanyl-L-glutamine + H2O <-> L-alanine + L-glutamine | cytoplasm | 3.4.11.23 | WP_002904806.1 or KPNIH19_RS12040 or KPNIH19_RS12600 or KPNIH19_RS17665 or KPNIH19_RS07040 or KPNIH19_RS07240 or KPNIH19_RS10400 or KPNIH19_RS12335 or KPNIH19_RS10400 | -
ALAGLU1c: Hydrolysis of L-alanyl-L-glutamate | L-alanyl-L-glutamate + H2O <-> L-alanine + L-glutamate | cytoplasm | 3.4.11.23 | WP_002904806.1 or KPNIH19_RS12600 or KPNIH19_RS12040 or KPNIH19_RS17665 or KPNIH19_RS07040 or KPNIH19_RS07240 or KPNIH19_RS10400 or KPNIH19_RS12335 or KPNIH19_RS10400 | -
ALAGLY1c: Hydrolysis of L-alanylglycine | L-alanylglycine + H2O <-> L-alanine + Glycine | cytoplasm | 3.4.11.23 | WP_002904806.1 or KPNIH19_RS12040 or KPNIH19_RS12600 or KPNIH19_RS17665 or KPNIH19_RS07040 or KPNIH19_RS07240 or KPNIH19_RS10400 or KPNIH19_RS12335 or KPNIH19_RS10400 | -
ALAHIS1c: Hydrolysis of L-alanyl-L-histidine | L-alanyl-L-histidine + H2O <-> L-alanine + L-histidine | cytoplasm | 3.4.11.23 | KPNIH19_RS12040 or KPNIH19_RS12600 or WP_002904806.1 or KPNIH19_RS17665 or KPNIH19_RS07040 or KPNIH19_RS07240 or KPNIH19_RS10400 or KPNIH19_RS12335 or KPNIH19_RS10400 | -
ALALEU1c: Hydrolysis of L-alanyl-L-leucine | L-alanyl-L-leucine + H2O <-> L-alanine + L-leucine | cytoplasm | 3.4.11.23 | WP_002904806.1 or KPNIH19_RS12040 or KPNIH19_RS12600 or KPNIH19_RS17665 or KPNIH19_RS07040 or KPNIH19_RS07240 or KPNIH19_RS10400 or KPNIH19_RS12335 or KPNIH19_RS10400 | -
ALATHR1c: Hydrolysis of L-alanyl-L-threonine | L-alanyl-L-threonine + H2O <-> L-alanine + L-threonine | cytoplasm | 3.4.11.23 | KPNIH19_RS12600 or KPNIH19_RS12040 or WP_002904806.1 or KPNIH19_RS17665 or KPNIH19_RS07040 or KPNIH19_RS07240 or KPNIH19_RS10400 or KPNIH19_RS12335 or KPNIH19_RS10400 | -
METALA1c: Hydrolysis of L-methionyl-L-alanine | H2O + L-methionyl-L-alanine <-> L-alanine + L-methionine | cytoplasm | 3.4.11.23 | KPNIH19_RS12600 or KPNIH19_RS12040 or WP_002904806.1 or KPNIH19_RS17665 or KPNIH19_RS07040 or KPNIH19_RS07240 or KPNIH19_RS10400 or KPNIH19_RS12335 or KPNIH19_RS10400 | -
GLYMET1c: Hydrolysis of Glycyl-L-methionine | Glycyl-L-methionine + H2O <-> Glycine + L-methionine | cytoplasm | 3.4.11.23 | KPNIH19_RS12600 or KPNIH19_RS12040 or WP_002904806.1 or KPNIH19_RS17665 or KPNIH19_RS07040 or KPNIH19_RS07240 or KPNIH19_RS10400 or KPNIH19_RS12335 or KPNIH19_RS10400 | -
GLYASN1c: Hydrolysis of Glycyl-L-asparagine | Glycyl-L-asparagine + H2O <-> L-asparagine + Glycine | cytoplasm | 3.4.11.23 | KPNIH19_RS12040 or KPNIH19_RS12600 or WP_002904806.1 or KPNIH19_RS17665 or KPNIH19_RS07040 or KPNIH19_RS07240 or KPNIH19_RS10400 or KPNIH19_RS12335 or KPNIH19_RS10400 | -
GLYASP1c: Hydrolysis of Glycyl-L-aspartate | Glycyl-L-aspartate + H2O <-> L-aspartate + Glycine | cytoplasm | 3.4.11.23 | KPNIH19_RS12040 or KPNIH19_RS12600 or WP_002904806.1 or KPNIH19_RS17665 or KPNIH19_RS07040 or KPNIH19_RS07240 or KPNIH19_RS10400 or KPNIH19_RS12335 or KPNIH19_RS10400 | -
GLYGLN1c: Hydrolysis of Glycyl-L-glutamine | Glycyl-L-glutamine + H2O <-> L-glutamine + Glycine | cytoplasm | 3.4.11.23 | WP_002904806.1 or KPNIH19_RS12600 or KPNIH19_RS12040 or KPNIH19_RS17665 or KPNIH19_RS07040 or KPNIH19_RS07240 or KPNIH19_RS10400 or KPNIH19_RS12335 or KPNIH19_RS10400 | -
GLYGLU1c: Hydrolysis of Glycyl-L-glutamate | Glycyl-L-glutamate + H2O <-> L-glutamate + Glycine | cytoplasm | 3.4.11.23 | KPNIH19_RS12040 or KPNIH19_RS12600 or WP_002904806.1 or KPNIH19_RS17665 or KPNIH19_RS07040 or KPNIH19_RS07240 or KPNIH19_RS10400 or KPNIH19_RS12335 or KPNIH19_RS10400 | -
GLYLEUHYDROc: Hydrolysis of Glycylleucine | Glycylleucine + H2O <-> Glycine + L-leucine | cytoplasm | 3.4.11.2 | WP_002904806.1 or KPNIH19_RS12600 or KPNIH19_RS12040 or KPNIH19_RS17665 or KPNIH19_RS07040 or KPNIH19_RS07240 or KPNIH19_RS10400 or KPNIH19_RS12335 or KPNIH19_RS10400 | -
GLYPHEHYc: Hydrolysis of Glycylphenylalanine | Glycylphenylalanine + H2O <-> Glycine + L-phenylalanine | cytoplasm | 3.4.11.2 | KPNIH19_RS12040 or KPNIH19_RS12600 or WP_002904806.1 or KPNIH19_RS17665 or KPNIH19_RS07040 or KPNIH19_RS07240 or KPNIH19_RS10400 or KPNIH19_RS12335 or KPNIH19_RS10400 | -
GLYPROPRO1c: Hydrolysis of Prolylglycine | Glycylproline + H2O <-> Glycine + L-proline | cytoplasm | 3.4.13.18 | WP_002904806.1 or KPNIH19_RS12600 or KPNIH19_RS12040 or KPNIH19_RS17665 or KPNIH19_RS07040 or KPNIH19_RS07240 or KPNIH19_RS10400 or KPNIH19_RS12335 or KPNIH19_RS10400 | -
GLYTYR1c: Hydrolysis of Glycyl-L-tyrosine | Glycyl-L-tyrosine + H2O <-> Glycine + L-tyrosine | cytoplasm | 3.4.11.23 | KPNIH19_RS12040 or KPNIH19_RS12600 or WP_002904806.1 or KPNIH19_RS17665 or KPNIH19_RS07040 or KPNIH19_RS07240 or KPNIH19_RS10400 or KPNIH19_RS12335 or KPNIH19_RS10400 | -
AMPTASEGC: Gly-Cys aminopeptidase | Gly-Cys + H2O -> L-cysteine + Glycine | cytoplasm | - | KPNIH19_RS12040 or KPNIH19_RS12600 or WP_002904806.1 or KPNIH19_RS17665 or KPNIH19_RS07040 or KPNIH19_RS07240 or KPNIH19_RS10400 or KPNIH19_RS12335 or KPNIH19_RS10400 | -

Genes: WP_002904806.1, KPNIH19_RS12040, KPNIH19_RS12600, KPNIH19_RS17665, KPNIH19_RS07040, KPNIH19_RS07240, KPNIH19_RS10400, KPNIH19_RS12335